One subsystem of Path2Models BMID000000140641, a genome-scale metabolic model of Acinetobacter baumannii MDR-ZJ06: 14 reactions and 14 genes.
The model assigns no subsystems; reactions are grouped by the KEGG pathway of their KEGG reaction, so a group may be only a fragment of its pathway. Arrows are two-way because the pipeline did not curate directions.

reaction | equation | compartment | EC | gene rule | PMID
Acetyl-CoA:acetyl-CoA C-acetyltransferase | CoA + acetoacetyl-CoA(4-) ⇌ 2 acetyl-CoA(4-) | intracellular | 2.3.1.16, 2.3.1.9 | ABZJ_01552 or ABZJ_01934 or ABZJ_02407 or ABZJ_03275 or ABZJ_03285 | -
1-Deoxy-D-xylulose-5-phosphate pyruvate-lyase (carboxylating) | H(+) + pyruvate + D-glyceraldehyde 3-phosphate ⇌ CO(2) + 1-deoxy-D-xylulose 5-phosphate(2-) | intracellular | 2.2.1.7 | ABZJ_03489 | -
1-Deoxy-D-xylulose-5-phosphate isomeroreductase | H(+) + NADPH + 1-deoxy-D-xylulose 5-phosphate(2-) ⇌ 2-C-methyl-D-erythritol 4-phosphate(2-) + NADP(+) | intracellular | 1.1.1.267 | ABZJ_02274 | -
CTP: 2-C-Methyl-D-erythritol 4-phosphate cytidylyltransferase | H(+) + diphosphate(3-) + 4-CDP-2-C-methyl-D-erythritol(2-) ⇌ H(+) + 2-C-methyl-D-erythritol 4-phosphate(2-) + CTP(3-) | intracellular | 2.7.7.60 | ABZJ_02185 | -
dimethyallyl diphosphate:NADP+ oxidoreductase | Dimethylallyl diphosphate + H2O + NADP(+) ⇌ H(+) + NADPH + 1-hydroxy-2-methyl-2-(E)-butenyl 4-diphosphate | intracellular | 1.17.1.2 | ABZJ_03556 | -
(E)-4-hydroxy-3-methylbut-2-en-1-yl-diphosphate:oxidized ferredoxin oxidoreductase (hydrating) | H(+) + 2-C-methyl-D-erythritol 2,4-cyclic diphosphate(2-) + 2 reduced ferredoxin ⇌ 2 oxidized ferredoxin + H2O + 1-hydroxy-2-methyl-2-(E)-butenyl 4-diphosphate | intracellular | 1.17.7.1 | ABZJ_00543 | -
R08210 | Dimethylallyl diphosphate + H2O + NAD(+) ⇌ H(+) + NADH(2-) + 1-hydroxy-2-methyl-2-(E)-butenyl 4-diphosphate | intracellular | 1.17.1.2 | ABZJ_03556 | -
isopentenyl-diphosphate:NAD(P)+ oxidoreductase | H2O + NADP(+) + Isopentenyl diphosphate ⇌ H(+) + NADPH + 1-hydroxy-2-methyl-2-(E)-butenyl 4-diphosphate | intracellular | 1.17.1.2 | ABZJ_03556 | -
isopentenyl-diphosphate:NAD+ oxidoreductase | H2O + NAD(+) + Isopentenyl diphosphate ⇌ H(+) + NADH(2-) + 1-hydroxy-2-methyl-2-(E)-butenyl 4-diphosphate | intracellular | 1.17.1.2 | ABZJ_03556 | -
2-Phospho-4-(cytidine 5'-diphospho)-2-C-methyl-D-erythritol CMP-lyase (cyclizing) | 4-CDP-2-C-methyl-D-erythritol 2-phosphate ⇌ 2-C-methyl-D-erythritol 2,4-cyclic diphosphate(2-) + CMP | intracellular | 4.6.1.12 | ABZJ_02288 | -
GPPSYN-RXN | Dimethylallyl diphosphate + Isopentenyl diphosphate ⇌ Geranyl diphosphate + diphosphate(3-) | intracellular | 2.5.1.1, 2.5.1.10, 2.5.1.29 | ABZJ_03193 | -
Geranyl-diphosphate:isopentenyl-diphosphate geranyltrans-transferase | Geranyl diphosphate + Isopentenyl diphosphate ⇌ diphosphate(3-) + Farnesyl diphosphate | intracellular | 2.5.1.1, 2.5.1.10, 2.5.1.29 | ABZJ_03193 | -
(2E,6E)-farnesyl-diphosphate:isopentenyl-diphosphate cistransferase (adding 8 isopentenyl units) | Farnesyl diphosphate + 8 Isopentenyl diphosphate ⇌ 8 diphosphate(3-) + Undecaprenyl diphosphate | intracellular | 2.5.1.31 | ABZJ_02276 | -
(2E,6E)-farnesyl-diphosphate:isopentenyl-diphosphate farnesyltranstransferase (adding 5 isopentenyl units) | Farnesyl diphosphate + 5 Isopentenyl diphosphate ⇌ 5 diphosphate(3-) + all-trans-Octaprenyl diphosphate | intracellular | 2.5.1.90 | ABZJ_03164 | -

Genes: ABZJ_01552, ABZJ_01934, ABZJ_02407, ABZJ_03275, ABZJ_03285, ABZJ_03489, ABZJ_02274, ABZJ_02185, ABZJ_02288, ABZJ_00543, ABZJ_03556, ABZJ_03193, ABZJ_02276, ABZJ_03164

Subsystem: Terpenoid backbone biosynthesis